Entner-Doudoroff pathway III (semi-phosphorylative) in an organism or community that the file does not name
Subsystem of GCA_040096145.1 (dienerlab/2026_strain_course), a genome-scale metabolic model of an organism or community that the file does not name. It holds 31 reactions and 17 genes.

1. D-Glucose:NADP+ 1-oxidoreductase (rxn00218_c0), EC 1.1.1.119, 1.1.1.360
   D-Glucose + NADP <-> H+ + NADPH + D-Glucono-1,4-lactone  (cytosol)

2. D-Glucose:NADP+ 1-oxidoreductase (rxn15025_c0), EC 1.1.1.119, 1.1.1.360
   beta-D-Glucose + NADP <-> H+ + NADPH + D-Glucono-1,4-lactone  (cytosol)

3. D-Glucose:NADP+ 1-oxidoreductase (rxn15026_c0), EC 1.1.1.119, 1.1.1.360
   NADP + ALPHA-D-GLUCOSE <-> H+ + NADPH + D-Glucono-1,4-lactone  (cytosol)

4. 2-phospho-D-glycerate hydro-lyase (phosphoenolpyruvate-forming) (rxn00459_c0), EC 4.2.1.11
   2-Phospho-D-glycerate <-> H2O + Phosphoenolpyruvate  (cytosol)
   Genes: JBBMFH010000003_1_62

5. ATP:pyruvate 2-O-phosphotransferase (rxn00148_c0), EC 2.7.1.40
   H+ + ADP + Phosphoenolpyruvate -> Pyruvate + ATP  (cytosol)
   Genes: JBBMFH010000004_1_123 or JBBMFH010000013_1_68

6. 2-dehydro-3-deoxy-D-galactonate-6-phosphate D-glyceraldehyde-3-phosphate-lyase (pyruvate-forming) (rxn00783_c0), EC 4.1.2.55, 4.1.2.14
   2-Dehydro-3-deoxy-D-galactonate 6-phosphate <-> Pyruvate + Glyceraldehyde3-phosphate  (cytosol)
   Genes: JBBMFH010000010_1_29 or JBBMFH010000013_1_64

7. 2-dehydro-3-deoxy-D-gluconate-6-phosphate D-glyceraldehyde-3-phosphate-lyase (rxn03884_c0), EC 4.1.2.55, 4.1.2.14
   2-Keto-3-deoxy-6-phosphogluconate <-> Pyruvate + Glyceraldehyde3-phosphate  (cytosol)
   Genes: JBBMFH010000010_1_29 or JBBMFH010000013_1_64

8. D-4-Hydroxy-2-oxoglutarate glyoxylate-lyase (rxn15044_c0), EC 4.1.2.55, 4.1.2.14
   (2R)-2-hydroxy-4-oxopentanedioate <-> Pyruvate + Glyoxalate  (cytosol)
   Genes: JBBMFH010000010_1_29 or JBBMFH010000013_1_64

9. D-glyceraldehyde 3-phosphate:NADP+ oxidoreductase (rxn00779_c0), EC 1.2.1.9
   H2O + NADP + Glyceraldehyde3-phosphate -> 2 H+ + NADPH + 3-Phosphoglycerate  (cytosol)
   Genes: JBBMFH010000007_1_132 or JBBMFH010000012_1_32 or JBBMFH010000016_1_84 or JBBMFH010000017_1_39 or JBBMFH010000029_1_24 or JBBMFH010000035_1_39 or JBBMFH010000042_1_10

10. 2-Phospho-D-glycerate 2,3-phosphomutase (rxn01106_c0), EC 5.4.2.12
   2-Phospho-D-glycerate <-> 3-Phosphoglycerate  (cytosol)
   Genes: JBBMFH010000005_1_142 or JBBMFH010000018_1_82

11. glyceraldehyde-3-phosphate dehydrogenase [NAD] (rxn23850_c0), EC 1.2.1.90
   H2O + NAD + Glyceraldehyde3-phosphate -> 2 H+ + NADH + 3-Phosphoglycerate  (cytosol)

12. GTP:pyruvate 2-O-phosphotransferase (rxn00304_c0), EC 2.7.1.40
   H+ + Phosphoenolpyruvate + GDP -> Pyruvate + GTP  (cytosol)
   Genes: JBBMFH010000004_1_123 or JBBMFH010000013_1_68

13. CTP:pyruvate 2-O-phosphotransferase (rxn00411_c0), EC 2.7.1.40
   H+ + Phosphoenolpyruvate + CDP -> Pyruvate + CTP  (cytosol)
   Genes: JBBMFH010000004_1_123 or JBBMFH010000013_1_68

14. UTP:pyruvate 2-O-phosphotransferase (rxn00460_c0), EC 2.7.1.40
   H+ + UDP + Phosphoenolpyruvate -> Pyruvate + UTP  (cytosol)
   Genes: JBBMFH010000004_1_123 or JBBMFH010000013_1_68

15. ITP:pyruvate 2-O-phosphotransferase (rxn00517_c0), EC 2.7.1.40
   H+ + Phosphoenolpyruvate + IDP -> Pyruvate + ITP  (cytosol)
   Genes: JBBMFH010000004_1_123 or JBBMFH010000013_1_68

16. dATP:pyruvate 2-O-phosphotransferase (rxn00840_c0), EC 2.7.1.40
   H+ + Phosphoenolpyruvate + dADP -> Pyruvate + dATP  (cytosol)
   Genes: JBBMFH010000004_1_123 or JBBMFH010000013_1_68

17. dGTP:pyruvate 2-O-phosphotransferase (rxn01354_c0), EC 2.7.1.40
   H+ + Phosphoenolpyruvate + dGDP -> Pyruvate + dGTP  (cytosol)
   Genes: JBBMFH010000004_1_123 or JBBMFH010000013_1_68

18. NTP:pyruvate O2-phosphotransferase (rxn01667_c0), EC 2.7.1.40
   H+ + Phosphoenolpyruvate + NDP -> Pyruvate + NTP  (cytosol)
   Genes: JBBMFH010000004_1_123 or JBBMFH010000013_1_68

19. beta-D-Glucose:NADP+ 1-oxoreductase (rxn01109_c0), EC 1.1.1.119, 1.1.1.360
   beta-D-Glucose + NADP <-> H+ + NADPH + Gluconolactone  (cytosol)

20. D-Glucono-1,5-lactone lactonohydrolase (rxn01107_c0), EC 3.1.1.17
   H2O + Gluconolactone -> H+ + GLCN  (cytosol)

21. D-gluconate hydro-lyase (2-dehydro-3-deoxy-D-gluconate-forming) (rxn01121_c0), EC 4.2.1.140, 4.2.1.39
   GLCN -> H2O + 2-keto-3-deoxygluconate  (cytosol)
   Genes: JBBMFH010000035_1_9

22. ATP:2-dehydro-3-deoxy-D-gluconate 6-phosphotransferase (rxn01123_c0), EC 2.7.1.178, 2.7.1.45
   ATP + 2-keto-3-deoxygluconate -> H+ + ADP + 2-Keto-3-deoxy-6-phosphogluconate  (cytosol)
   Genes: JBBMFH010000014_1_1 or JBBMFH010000018_1_17

23. ATP:2-dehydro-3-deoxy-D-gluconate 6-phosphotransferase (rxn15220_c0), EC 2.7.1.178, 2.7.1.45
   ATP + 2-keto-3-deoxygluconate -> H+ + ADP + 2-Dehydro-3-deoxy-D-galactonate 6-phosphate  (cytosol)
   Genes: JBBMFH010000014_1_1 or JBBMFH010000018_1_17

24. gluconolactonase (rxn12197_c0), EC 3.1.1.17
   H2O [cytosol] + Gluconolactone [cytosol] -> GLCN [cytosol] + H+ [extracellular space]

25. D-glucose:NADP+ 1-oxidoreductase (rxn15662_c0), EC 1.1.1.119, 1.1.1.360
   NADP + ALPHA-D-GLUCOSE <-> H+ + NADPH + Gluconolactone  (cytosol)

26. L-Arabinono-1,5-lactone lactonohydrolase (rxn01829_c0), EC 3.1.1.17
   H2O + L-Arabinono-1,5-lactone -> H+ + L-Arabinonate  (cytosol)

27. L-Gulono-1,4-lactone lactonohydrolase (rxn02100_c0), EC 3.1.1.17
   H2O + L-Gulonolactone <-> H+ + Gulonate  (cytosol)

28. epsilon-Caprolactone lactonohydrolase (rxn02663_c0), EC 3.1.1.17
   H2O + 2-Oxepanone -> H+ + 6-Hydroxyhexanoate  (cytosol)

29. 3-Phospho-D-erythronate hydro-lyase (rxn02936_c0), EC 4.2.1.11
   3-Phospho-D-erythronate <-> H2O + Phosphoenol-4-deoxy-3-tetrulosonate  (cytosol)
   Genes: JBBMFH010000003_1_62

30. L-Dehydroascorbate lactonohydrolase (rxn03275_c0), EC 3.1.1.17
   H2O + Dehydroascorbate -> 2,3-Dioxo-L-gulonate  (cytosol)

31. D-glucose:NADP+ 1-oxidoreductase (rxn04945_c0), EC 1.1.1.119, 1.1.1.360
   D-Glucose + NADP -> H+ + NADPH + Gluconolactone  (cytosol)